Purine catabolism in Bifidobacterium breve MCC 1094
Subsystem of AGORA2 Bifidobacterium breve MCC 1094, a genome-scale metabolic model of Bifidobacterium breve MCC 1094, version 2.01. It holds 4 reactions and 7 genes.

- 5-amino-1-(5-phospho-D-ribosyl)imidazole-4-carboxylate + H+ -> 5-amino-1-(5-phospho-D-ribosyl)imidazole + CO2 in the cytosol. 5aizc decarboxylase (EC 4.1.1.21), encoded by (BBM1094_RS00200 and BBM1094_RS00205) or BBM1094_RS00205 or BBM1094_RS00200. MetaNetX MNXR81638.
- Adenosine + H2O -> Adenine + D-ribose in the cytosol. adenosine hydrolase (EC 3.2.2.8), encoded by BBM1094_RS07625 or BBM1094_RS09685. MetaNetX MNXR68287.
- H2O + IMP -> Inosine + phosphate in the cytosol. 5-Nucleotidase (IMP) (EC 3.1.3.5, 3.1.3.99), encoded by BBM1094_RS08440. Rhea 27721; KEGG R01126; MetaNetX MNXR102030.
- 5-Phospho-alpha-D-ribose 1-diphosphate + Xanthine -> Diphosphate + Xanthosine 5-phosphate in the cytosol. xanthine phosphoribosyltransferase (EC 2.4.2.22, 2.4.2.8), encoded by BBM1094_RS08895 or BBM1094_RS02725. KEGG R02142; MetaNetX MNXR105243.